Metabolism of xenobiotics by cytochrome P450 in an organism that the file does not name
Subsystem of halo_keggmodel_10 (Halo-GEM), a genome-scale metabolic model of an organism that the file does not name. It holds 29 reactions and 18 genes.

1. (1R)-hydroxy-(2R)-glutathionyl-1,2-dihydronaphthalene glutathione-lyase (epoxide-forming), EC 2.5.1.18
   Glutathione + (1R,2S)-Naphthalene 1,2-oxide -> (1R)-Hydroxy-(2R)-glutathionyl-1,2-dihydronaphthalene  (system)
   Genes: g0242 or g1738 or g0841 or g0371 or g1100 or g2975 or g2967 or g1088 or g2251 or g1101 or g0786
   Note: Included by getKEGGModelFromOrganism (using HMMs)

2. (1R)-glutathionyl-(2R)-hydroxy-1,2-dihydronaphthalene glutathione-lyase (epoxide-forming), EC 2.5.1.18
   Glutathione + (1S,2R)-Naphthalene 1,2-oxide -> (1R)-Glutathionyl-(2R)-hydroxy-1,2-dihydronaphthalene  (system)
   Genes: g0242 or g1738 or g0841 or g0371 or g1100 or g2975 or g2967 or g1088 or g2251 or g1101 or g0786
   Note: Included by getKEGGModelFromOrganism (using HMMs)

3. (1S)-hydroxy-(2S)-glutathionyl-1,2-dihydronaphthalene glutathione-lyase (epoxide-forming), EC 2.5.1.18
   Glutathione + (1S,2R)-Naphthalene 1,2-oxide -> (1S)-Hydroxy-(2S)-glutathionyl-1,2-dihydronaphthalene  (system)
   Genes: g0242 or g1738 or g0841 or g0371 or g1100 or g2975 or g2967 or g1088 or g2251 or g1101 or g0786
   Note: Included by getKEGGModelFromOrganism (using HMMs)

4. 1-nitro-7-hydroxy-8-glutathionyl-7,8-dihydronaphthalene glutathione-lyase (epoxide-forming), EC 2.5.1.18
   Glutathione + 1-Nitronaphthalene-7,8-oxide -> 1-Nitro-7-hydroxy-8-glutathionyl-7,8-dihydronaphthalene  (system)
   Genes: g0242 or g1738 or g0841 or g0371 or g1100 or g2975 or g2967 or g1088 or g2251 or g1101 or g0786
   Note: Included by getKEGGModelFromOrganism (using HMMs)

5. 1-nitro-7-glutathionyl-8-hydroxy-7,8-dihydronaphthalene glutathione-lyase (epoxide-forming), EC 2.5.1.18
   Glutathione + 1-Nitronaphthalene-7,8-oxide -> 1-Nitro-7-glutathionyl-8-hydroxy-7,8-dihydronaphthalene  (system)
   Genes: g0242 or g1738 or g0841 or g0371 or g1100 or g2975 or g2967 or g1088 or g2251 or g1101 or g0786
   Note: Included by getKEGGModelFromOrganism (using HMMs)

6. 1-nitro-5-hydroxy-6-glutathionyl-5,6-dihydronaphthalene glutathione-lyase (epoxide-forming), EC 2.5.1.18
   Glutathione + 1-Nitronaphthalene-5,6-oxide -> 1-Nitro-5-hydroxy-6-glutathionyl-5,6-dihydronaphthalene  (system)
   Genes: g0242 or g1738 or g0841 or g0371 or g1100 or g2975 or g2967 or g1088 or g2251 or g1101 or g0786
   Note: Included by getKEGGModelFromOrganism (using HMMs)

7. 1-nitro-5-glutathionyl-6-hydroxy-5,6-dihydronaphthalene glutathione-lyase (epoxide-forming), EC 2.5.1.18
   Glutathione + 1-Nitronaphthalene-5,6-oxide -> 1-Nitro-5-glutathionyl-6-hydroxy-5,6-dihydronaphthalene  (system)
   Genes: g0242 or g1738 or g0841 or g0371 or g1100 or g2975 or g2967 or g1088 or g2251 or g1101 or g0786
   Note: Included by getKEGGModelFromOrganism (using HMMs)

8. 3,4-dihydro-3-hydroxy-4-S-glutathionyl bromobenzene glutathione-lyase (epoxide-forming), EC 2.5.1.18
   Glutathione + Bromobenzene-3,4-oxide -> 3,4-Dihydro-3-hydroxy-4-S-glutathionyl bromobenzene  (system)
   Genes: g0242 or g1738 or g0841 or g0371 or g1100 or g2975 or g2967 or g1088 or g2251 or g1101 or g0786
   Note: Included by getKEGGModelFromOrganism (using HMMs)

9. 2,3-dihydro-2-S-glutathionyl-3-hydroxy bromobenzene glutathione-lyase (epoxide-forming), EC 2.5.1.18
   Glutathione + Bromobenzene-2,3-oxide -> 2,3-Dihydro-2-S-glutathionyl-3-hydroxy bromobenzene  (system)
   Genes: g0242 or g1738 or g0841 or g0371 or g1100 or g2975 or g2967 or g1088 or g2251 or g1101 or g0786
   Note: Included by getKEGGModelFromOrganism (using HMMs)

10. 4,5-dihydro-4-hydroxy-5-S-glutathionyl-benzo[a]pyrene glutathione-lyase (epoxide-forming), EC 2.5.1.18
   Glutathione + Benzo[a]pyrene-4,5-oxide -> 4,5-Dihydro-4-hydroxy-5-S-glutathionyl-benzo[a]pyrene  (system)
   Genes: g0242 or g1738 or g0841 or g0371 or g1100 or g2975 or g2967 or g1088 or g2251 or g1101 or g0786
   Note: Included by getKEGGModelFromOrganism (using HMMs)

11. 7,8-dihydro-7-hydroxy-8-S-glutathionyl-benzo[a]pyrene hydrolase, EC 2.5.1.18
   Glutathione + Benzo[a]pyrene-7,8-diol -> H2O + 7,8-Dihydro-7-hydroxy-8-S-glutathionyl-benzo[a]pyrene  (system)
   Genes: g0242 or g1738 or g0841 or g0371 or g1100 or g2975 or g2967 or g1088 or g2251 or g1101 or g0786
   Note: Included by getKEGGModelFromOrganism (using HMMs)

12. S-(2,2-dichloro-1-hydroxy)ethyl-glutathione 2,2-dichloroacetaldehyde-lyase (glutathione-forming), EC 2.5.1.18
   Glutathione + 2,2-Dichloroacetaldehyde -> S-(2,2-Dichloro-1-hydroxy)ethyl glutathione  (system)
   Genes: g0242 or g1738 or g0841 or g0371 or g1100 or g2975 or g2967 or g1088 or g2251 or g1101 or g0786
   Note: Included by getKEGGModelFromOrganism (using HMMs)

13. 1,1-dichloroethylene-epoxide:glutathione S-(chloroepoxyethyl)transferase [2-(S-glutathionyl)acetyl-chloride-forming], EC 2.5.1.18
   Glutathione + 1,1-Dichloroethylene epoxide -> Hydrochloric acid + 2-(S-Glutathionyl)acetyl chloride  (system)
   Genes: g0242 or g1738 or g0841 or g0371 or g1100 or g2975 or g2967 or g1088 or g2251 or g1101 or g0786
   Note: Included by getKEGGModelFromOrganism (using HMMs)

14. 2-(S-glutathionyl)acetyl-chloride:glutathione 2-(S-glutathionyl)acetyltransferase, EC 2.5.1.18
   Glutathione + 2-(S-Glutathionyl)acetyl chloride -> Hydrochloric acid + 2-(S-Glutathionyl)acetyl glutathione  (system)
   Genes: g0242 or g1738 or g0841 or g0371 or g1100 or g2975 or g2967 or g1088 or g2251 or g1101 or g0786
   Note: Included by getKEGGModelFromOrganism (using HMMs)

15. chloroacetyl-chloride:glutathione S-chloroacetyltransferase, EC 2.5.1.18
   Glutathione + Chloroacetyl chloride -> Hydrochloric acid + S-(2-Chloroacetyl)glutathione  (system)
   Genes: g0242 or g1738 or g0841 or g0371 or g1100 or g2975 or g2967 or g1088 or g2251 or g1101 or g0786
   Note: Included by getKEGGModelFromOrganism (using HMMs)

16. trichloroethene:glutathione S-(1,2-dichlorovinyl)transferase, EC 2.5.1.18
   Glutathione + Trichloroethene -> Hydrochloric acid + S-(1,2-Dichlorovinyl)glutathione  (system)
   Genes: g0242 or g1738 or g0841 or g0371 or g1100 or g2975 or g2967 or g1088 or g2251 or g1101 or g0786
   Note: Included by getKEGGModelFromOrganism (using HMMs)

17. Chloral:NAD(P)+ oxidoreductase, EC 1.2.1.5
   NAD+ + Chloral hydrate -> NADH + H+ + Trichloroacetate  (system)
   Genes: g1006
   Note: Included by getKEGGModelFromOrganism (using HMMs)

18. trichloroethanol:NAD+ oxidoreductase, EC 1.1.1.1
   NADH + H+ + Chloral hydrate -> H2O + NAD+ + Trichloroethanol  (system)
   Genes: g0971 or g1067 or g0803 or g0176 or g0814 or g0863
   Note: Included by getKEGGModelFromOrganism (using HMMs)

19. 1,2-dibromoethane:glutathione ethylenetransferase (episulfonium-forming), EC 2.5.1.18
   Glutathione + H+ + 1,2-Dibromoethane -> 2 Hydrobromic acid + Glutathione episulfonium ion  (system)
   Genes: g0242 or g1738 or g0841 or g0371 or g1100 or g2975 or g2967 or g1088 or g2251 or g1101 or g0786
   Note: Included by getKEGGModelFromOrganism (using HMMs)

20. 2-bromoacetaldehyde:glutathione S-(formylmethyl)transferase, EC 2.5.1.18
   Glutathione + 2-Bromoacetaldehyde -> Hydrobromic acid + S-(Formylmethyl)glutathione  (system)
   Genes: g0242 or g1738 or g0841 or g0371 or g1100 or g2975 or g2967 or g1088 or g2251 or g1101 or g0786
   Note: Included by getKEGGModelFromOrganism (using HMMs)

21. glutathione-S-transferase, EC 2.5.1.18
   Glutathione + Aflatoxin B1-exo-8,9-epoxide -> Aflatoxin B1exo-8,9-epoxide-GSH  (system)
   Genes: g0242 or g1738 or g0841 or g0371 or g1100 or g2975 or g2967 or g1088 or g2251 or g1101 or g0786
   Note: Included by getKEGGModelFromOrganism (using HMMs)

22. rxn04816
   (1R,2S)-Naphthalene 1,2-oxide -> 1-Naphthol  (system)
   Note: Included by getKEGGModelFromOrganism (using HMMs). Spontaneous reaction

23. rxn04817
   (1S,2R)-Naphthalene 1,2-oxide -> 1-Naphthol  (system)
   Note: Included by getKEGGModelFromOrganism (using HMMs). Spontaneous reaction

24. rxn04818
   (1R,2S)-Naphthalene 1,2-oxide -> 2-Naphthol  (system)
   Note: Included by getKEGGModelFromOrganism (using HMMs). Spontaneous reaction

25. rxn04819
   (1S,2R)-Naphthalene 1,2-oxide -> 2-Naphthol  (system)
   Note: Included by getKEGGModelFromOrganism (using HMMs). Spontaneous reaction

26. R09431
   4-[(Hydroxymethyl)nitrosoamino]-1-(3-pyridinyl)-1-butanone -> Formaldehyde + 4-(Nitrosoamino)-1-(3-pyridinyl)-1-butanone  (system)
   Note: Included by getKEGGModelFromOrganism (using HMMs). Spontaneous reaction

27. R09432
   alpha-[3-[(Hydroxymethyl)nitrosoamino]propyl]-3-pyridinemethanol -> Formaldehyde + alpha-[3-(Nitrosoamino)propyl]-3-pyridinemethanol  (system)
   Note: Included by getKEGGModelFromOrganism (using HMMs). Spontaneous reaction

28. R09433
   4-Hydroxy-4-(methylnitrosoamino)-1-(3-pyridinyl)-1-butanone -> 4-Oxo-1-(3-pyridyl)-1-butanone + N-Nitrosomethanamine  (system)
   Note: Included by getKEGGModelFromOrganism (using HMMs). Spontaneous reaction

29. R09434
   1-(Methylnitrosoamino)-4-(3-pyridinyl)-1,4-butanediol -> N-Nitrosomethanamine + 5-(3-Pyridyl)-2-hydroxytetrahydrofuran  (system)
   Note: Included by getKEGGModelFromOrganism (using HMMs). Spontaneous reaction

Genes: g0242, g1738, g0841, g0371, g1100, g2975, g2967, g1088, g2251, g1101, g0786, g1006, g0971, g1067, g0803, g0176, g0814, g0863